Model Exported from COBRA Toolbox (rangel10/tesis-repo): Exchange and demand reactions
Organism: Saccharomyces cerevisiae S288C
163 reactions.

Boundary reactions, extracellular space, leaves the system: 1 3 beta D Glucan; 2 Hydroxybutyrate; 2 methylbutyl acetate; 2 methylbutyraldehyde; 2 methyl 1 butanol; 2 methylpropanal; 2 phenylethanol; 3-Carboxy-3-hydroxy-4-methylpentanoate; 3 Methylbutanal; (S)-3-Methyl-2-oxopentanoate; 4-Aminobutanoate; 4-Aminobenzoate; 5-Amino-4-oxopentanoate; 8-Amino-7-oxononanoate; N N bisformyl dityrosine; L Arabinitol; Acetate; Acetaldehyde; Acetic ester; Adenine; Adenosine; 2-Oxoglutarate; L-Alanine; Allantoin; Allantoate; S-Adenosyl-L-methionine; D Arabinose; L-Arabinose; L-Arginine; L-Asparagine; L-Aspartate; R R 2 3 Butanediol; Biotin; Choline; Citrate; CO2; L-Carnitine; Cytosine; L-Cysteine; Cytidine; Deoxyadenosine; 7,8-Diaminononanoate; Decanoate (n-C10:0); Deoxycytidine; Dodecanoate (n-C12:0); Deoxyguanosine; Deoxyinosine; DTTP; Deoxyuridine; Episterol; Episterol ester yeast specific; Ergosterol; Ergosterol ester yeast specific; Ethanolamine; Ethanol; Fecosterol; Fecosterol ester yeast specific; FMN; Formate; D-Fructose; Fumarate; Sn-Glycero-3-phosphocholine; Sn-Glycero-3-phospho-1-inositol; D-Galactose; D-Galacturonate; D-Glucosamine 6-phosphate; Glycolaldehyde; L-Glutamine; L-Glutamate; Glyoxylate; Glycine; Glycerol; Guanosine; Oxidized glutathione; Reduced glutathione; Guanine; Hexadecanoate (n-C16:0); Hexadecenoate (n-C16:1); Hexacosanoate n C260; L-Histidine; Hypoxanthine; Isoamyl acetate; Isoamyl alcohol; Isobutyl acetate; Isobutyl alcohol; Indole 3 acetaldehyde; L-Isoleucine; Indole 3 ethanol; Myo-Inositol; Inosine; D-Lactate; L-Lactate; Lanosterol; Lanosterol ester yeast specific; L-Leucine; L-Lysine; L-Malate; Maltose; D-Mannose; Melibiose; L-Methionine; S-Methyl-L-methionine; Nicotinate; Nicotinamide adenine dinucleotide phosphate; NMN; Oxaloacetate; Octadecanoate (n-C18:0); Octadecenoate (n-C18:1); Octadecadienoate n C182; Ornithine; Phenylacetaldehyde; Adenosine 3',5'-bisphosphate; Phosphatidylcholine yeast specific; Pectin; Peptide; L-Phenylalanine; Phenethyl acetate; (R)-Pantothenate; L-Proline; Phosphatidyl 1D myo inositol yeast specific; Putrescine; Pyruvate; D-Ribose; Riboflavin; D-Sorbitol; L Sorbitol; L-Serine; Sulfite; Spermidine; Spermine; L Sorbose; Succinate; Sucrose; Taurine; Thiamin; Thiamin monophosphate; Thiamine diphosphate; L-Threonine; Thymine; Thymidine; Trehalose; L-Tryptophan; Tetradecanoate (n-C14:0); L-Tyrosine; Uracil; Urea; Uridine; L-Valine; Xanthine; Xanthosine.

Boundary reactions, extracellular space, leaves the system: D-Xylose; Xylitol; Zymosterol; Zymosterol ester yeast specific.

Boundary reactions, extracellular space, both ways: Fe2+; H2O; H+; Potassium; Sodium; Ammonium; O2; Phosphate; Sulfate.